One subsystem of Cylindrospermopsis_SEED_model (TZhang-ui/cyanobacteria-thermal-boundaries), a genome-scale metabolic model of an organism or community that the file does not name: 5 reactions and 2 genes.
The model file names no subsystems; reactions are grouped by the subsystem or pathway that their identifiers have in BiGG, VMH, KEGG or MetaCyc, so a group may be only a fragment of its pathway.

reaction | equation | compartment | EC | gene rule | PMID
5-Hydroxykynurenamine decarboxy-lyase | CO2 + 5-Hydroxykynurenamine <-> H+ + 5-Hydroxykynurenine | cytosol_0 | 4.1.1.28 | HGD76_09395 | -
L-Tryptophan decarboxy-lyase | L-Tryptophan + H+ -> CO2 + Tryptamine | cytosol_0 | 4.1.1.105, 4.1.1.28 | HGD76_09395 | -
rxn03366 | H2O + NADP + 5-(2'-Formylethyl)-4,6-dihydroxypicolinate <-> NADPH + 2 H+ + 5-(2'-Carboxyethyl)-4,6-dihydroxypicolinate | cytosol_0 | 1.2.1.- | HGD76_22445 | -
rxn03365 | H2O + NAD + 5-(2'-Formylethyl)-4,6-dihydroxypicolinate <-> NADH + 2 H+ + 5-(2'-Carboxyethyl)-4,6-dihydroxypicolinate | cytosol_0 | 1.2.1.- | HGD76_22445 | -
5-Hydroxy-L-tryptophan decarboxy-lyase | H+ + 5-Hydroxy-L-tryptophan <-> CO2 + Serotonin | cytosol_0 | 4.1.1.28 | HGD76_09395 | -

Genes: HGD76_09395, HGD76_22445

Subsystem: Tryptophan metabolism